Cardiolipin Biosynthesis CL(13:0/i-13:0/16:0/16:0) (SMP0271424)

Organism: Mus musculus
Category: Metabolite Pathway / Metabolic

Summary
Cardiolipin (CL) is an important component of the inner mitochondrial membrane where it constitutes about 20% of the total lipid composition. It is essential for the optimal function of numerous enzymes that are involved in mitochondrial energy metabolism (Wikipedia). Cardiolipin biosynthesis occurs mainly in the mitochondria, but there also exists an alternative synthesis route for CDP-diacylglycerol that takes place in the endoplasmic reticulum. This second route may supplement this pathway. All membrane-localized enzymes are coloured dark green in the image. First, dihydroxyacetone phosphate (or glycerone phosphate) from glycolysis is used by the cytosolic enzyme glycerol-3-phosphate dehydrogenase [NAD(+)] to synthesize sn-glycerol 3-phosphate. Second, the mitochondrial outer membrane enzyme glycerol-3-phosphate acyltransferase esterifies an acyl-group to the sn-1 position of sn-glycerol 3-phosphate to form 1-acyl-sn-glycerol 3-phosphate (lysophosphatidic acid or LPA). Third, the enzyme 1-acyl-sn-glycerol-3-phosphate acyltransferase converts LPA into phosphatidic acid (PA or 1,2-diacyl-sn-glycerol 3-phosphate) by esterifying an acyl-group to the sn-2 position of the glycerol backbone. PA is then transferred to the inner mitochondrial membrane to continue cardiolipin synthesis. Fourth, magnesium-dependent phosphatidate cytidylyltransferase catalyzes the conversion of PA into CDP-diacylglycerol. Fifth, CDP-diacylglycerol--glycerol-3-phosphate 3-phosphatidyltransferase synthesizes phosphatidylglycerophosphate (PGP). Sixth, phosphatidylglycerophosphatase and protein-tyrosine phosphatase dephosphorylates PGP to form phosphatidylglycerol (PG). Last, cardiolipin synthase catalyzes the synthesis of cardiolipin by transferring a phosphatidyl group from a second CDP-diacylglycerol to PG. It requires a divalent metal cation cofactor.

References
PMID 3027100, PMID 3755721, PMID 3015943, PMID 1721057, PMID 16682971, PMID 16141072